Thiamine metabolism in an organism or community that the file does not name
Subsystem of SRR9220228.asm1 (Gibbons-Lab/2021_microbiome_course_data), a genome-scale metabolic model of an organism or community that the file does not name. It holds 3 reactions and 2 genes.
The model file names no subsystems; reactions are grouped by the subsystem or pathway that their identifiers have in BiGG, VMH, KEGG or MetaCyc, so a group may be only a fragment of its pathway.

1. 4 amino 5 hydroxymethyl 2 methylpyrimidine synthetase
   5-amino-1-(5-phospho-D-ribosyl)imidazole + 2 H+ → 4-Amino-5-hydroxymethyl-2-methylpyrimidine + Glycolaldehyde + Phosphate  (cytosol)
   Genes: k141_293_15
   MetaNetX MNXR95632

2. Thiazole synthesis from xylulose
   L-Cysteine + 1-deoxy-D-xylulose + Oxidized ferredoxin + L-Tyrosine → 4-Hydroxy-benzyl alcohol + 4-Methyl-5-(2-hydroxyethyl)-thiazole + CO2 + Reduced ferredoxin + H2O + 2 H+ + Ammonium + Pyruvate  (cytosol)
   Genes: k141_293_11
   MetaNetX MNXR104863

3. Thiaminase, EC 3.5.99.2
   H2O + Thiamin → 4-Amino-5-hydroxymethyl-2-methylpyrimidine + 4-Methyl-5-(2-hydroxyethyl)-thiazole + H+  (cytosol)
   MetaNetX MNXR138876